One subsystem of 712430.0 (lanl/friendlyNets), a genome-scale metabolic model of Peptoniphilus sp. oral taxon 375: 3 reactions and 2 genes.
The model file names no subsystems; reactions are grouped by the subsystem or pathway that their identifiers have in BiGG, VMH, KEGG or MetaCyc, so a group may be only a fragment of its pathway.

1. (S)-3-Hydroxybutanoyl-CoA:NAD+ oxidoreductase, EC 1.1.1.211, 1.1.1.35
   NAD + (S)-3-Hydroxybutyryl-CoA <-> NADH + H+ + Acetoacetyl-CoA  (cytosol)
   Genes: MBS4872456.1

2. Acetyl-CoA:acetyl-CoA C-acetyltransferase, EC 2.3.1.9
   2 Acetyl-CoA <-> CoA + Acetoacetyl-CoA  (cytosol)
   Genes: MBS4872398.1 or MBS4872398.1

3. (S)-3-Hydroxybutanoyl-CoA hydro-lyase, EC 4.2.1.-, 4.2.1.17, 4.2.1.55
   (S)-3-Hydroxybutyryl-CoA <-> H2O + Crotonyl-CoA  (cytosol)
   Genes: MBS4872456.1

Subsystem: Fatty Acid Degradation